Cardiolipin Biosynthesis CL(16:0/18:1(9Z)/16:0/16:0) (SMP0280534)

Organism: Mus musculus
Category: Metabolite Pathway / Metabolic

Description:
Cardiolipin (CL) is an important component of the inner mitochondrial membrane where it constitutes about 20% of the total lipid composition. It is essential for the optimal function of numerous enzymes that are involved in mitochondrial energy metabolism (Wikipedia). Cardiolipin biosynthesis occurs mainly in the mitochondria, but there also exists an alternative synthesis route for CDP-diacylglycerol that takes place in the endoplasmic reticulum. This second route may supplement this pathway. All membrane-localized enzymes are coloured dark green in the image. First, dihydroxyacetone phosphate (or glycerone phosphate) from glycolysis is used by the cytosolic enzyme glycerol-3-phosphate dehydrogenase [NAD(+)] to synthesize sn-glycerol 3-phosphate. Second, the mitochondrial outer membrane enzyme glycerol-3-phosphate acyltransferase esterifies an acyl-group to the sn-1 position of sn-glycerol 3-phosphate to form 1-acyl-sn-glycerol 3-phosphate (lysophosphatidic acid or LPA). Third, the enzyme 1-acyl-sn-glycerol-3-phosphate acyltransferase converts LPA into phosphatidic acid (PA or 1,2-diacyl-sn-glycerol 3-phosphate) by esterifying an acyl-group to the sn-2 position of the glycerol backbone. PA is then transferred to the inner mitochondrial membrane to continue cardiolipin synthesis. Fourth, magnesium-dependent phosphatidate cytidylyltransferase catalyzes the conversion of PA into CDP-diacylglycerol. Fifth, CDP-diacylglycerol--glycerol-3-phosphate 3-phosphatidyltransferase synthesizes phosphatidylglycerophosphate (PGP). Sixth, phosphatidylglycerophosphatase and protein-tyrosine phosphatase dephosphorylates PGP to form phosphatidylglycerol (PG). Last, cardiolipin synthase catalyzes the synthesis of cardiolipin by transferring a phosphatidyl group from a second CDP-diacylglycerol to PG. It requires a divalent metal cation cofactor.

References:
PMID 3027100, PMID 3755721, PMID 3015943, PMID 1721057, PMID 16682971, PMID 16141072